AGORA2 Helicobacter pylori GAM263BFi: Folate metabolism
Organism: Helicobacter pylori GAM263BFi
25 reactions and 21 genes.
Reactions are grouped by the subsystem they have in other AGORA2 strains.

1. 4-amino-4-deoxychorismate synthase (ADCS), EC 2.6.1.85
   chorismate + L-glutamine → 4-amino-4-deoxychorismate + L-glutamate  (cytoplasm)
   Genes: 1159047.3.1333_21.peg or 1159047.3.1573_22.peg

2. 4-aminobenzoate synthase (ADCL), EC 4.1.3.38
   4-amino-4-deoxychorismate → 4-Aminobenzoate + proton + Pyruvate  (cytoplasm)
   Genes: 1159047.3.1573_22.peg

3. dihydropteroate synthase (DHPS), EC 2.5.1.15
   2-Amino-4-hydroxy-6-hydroxymethyl-7,8-dihydropteridine + 4-Aminobenzoate → Dihydropteroate + Water  (cytoplasm)
   Genes: HMPREF1419_RS03895 or WP_001955566.1 or WP_001955623.1

4. dihydrofolate synthase (DHFS), EC 6.3.2.12
   ATP + Dihydropteroate + L-glutamate → ADP + 7,8-Dihydrofolate + proton + hydrogenphosphate  (cytoplasm)
   Genes: 1159047.3.1107_11_19.peg

5. dihydrofolate reductase (DHFOR2), EC 1.5.1.3
   7,8-Dihydrofolate + Nicotinamide adenine dinucleotide phosphate ⇌ Folate + Nicotinamide adenine dinucleotide phosphate - reduced  (cytoplasm)
   Genes: HMPREF1419_RS03895

6. Dihydrofolate Reductase (DHFR), EC 1.5.1.3
   7,8-Dihydrofolate + proton + Nicotinamide adenine dinucleotide phosphate - reduced ⇌ Nicotinamide adenine dinucleotide phosphate + 5,6,7,8-Tetrahydrofolate  (cytoplasm)
   Genes: 1159047.3.479_13.peg

7. 5-Formyltetrahydrofolate:L-glutamate N-formiminotransferase (5MTHFGLUNFT)
   5-formyltetrahydrofolate(2-) + L-glutamate ⇌ proton + N-Formyl-L-glutamate + 5,6,7,8-Tetrahydrofolate  (cytoplasm)
   Genes: HMPREF1419_RS08390 or WP_002207202.1

8. TetrahydrofolateL-glutamate gamma-ligase (ADP-forming) (FPGS_tm), EC 6.3.2.17
   ATP + L-glutamate + 5,6,7,8-Tetrahydrofolate → ADP + proton + hydrogenphosphate + Tetrahydrofolyl-[Glu](2)  (cytoplasm)
   Genes: 1159047.3.1107_11_19.peg

9. Glutamate formiminotransferase (EC 2.1.2.5) @ Glutamate formyltransferase (GLUFORT)
   5-Formiminotetrahydrofolate + L-glutamate ⇌ N-Formimidoyl-L-glutamate + proton + 5,6,7,8-Tetrahydrofolate  (cytoplasm)
   Genes: WP_002207202.1 or HMPREF1419_RS08390

10. dihydropteroate synthase (FOLD3), EC 2.5.1.15
   2-Amino-4-hydroxy-6-hydroxymethyl-7,8-dihydropteridine diphosphate + 4-Aminobenzoate → Dihydropteroate + Diphosphate  (cytoplasm)
   Genes: 1159047.3.479_13.peg

11. Folylpolyglutamate Synthetase (10Fthf) (FPGS7), EC 6.3.2.17
   10-Formyltetrahydrofolate + ATP + 4 L-glutamate → 10-formyltetrahydrofolate-[Glu](5) + ADP + 3 Water + proton + hydrogenphosphate  (cytoplasm)
   Genes: (WP_025451468.1 or HMPREF1419_RS10300) and HMPREF1419_RS10300

12. Meso-diaminopimelate D-dehydrogenase (DAPMDH), EC 1.4.1.16
   meso-2,6-Diaminoheptanedioate + Water + Nicotinamide adenine dinucleotide phosphate ⇌ proton + L-2-Amino-6-oxopimelate + Nicotinamide adenine dinucleotide phosphate - reduced + Ammonium  (cytoplasm)
   Genes: 1159047.3.1576.peg

13. Dihydroneopterin triphosphate pyrophosphatase (DNTPPA), EC 3.6.1.-
   7,8-dihydroneopterin 3-triphosphate(4-) + Water → Dihydroneopterin monophosphate + proton + Diphosphate  (cytoplasm)

14. Dihydroneopterin monophosphate dephosphorylase (DNMPPA), EC 3.6.1.-
   Dihydroneopterin monophosphate + Water → Dihydroneopterin + hydrogenphosphate  (cytoplasm)

15. dihydroneopterin aldolase (DHNPA), EC 4.1.2.25
   Dihydroneopterin → 2-Amino-4-hydroxy-6-hydroxymethyl-7,8-dihydropteridine + glycolaldehyde  (cytoplasm)
   Genes: 1159047.3.164_7.peg or 1159047.3.653_7.peg

16. 2-amino-4-hydroxy-6-hydroxymethyldihydropteridine diphosphokinase (HPPK), EC 2.7.6.3
   2-Amino-4-hydroxy-6-hydroxymethyl-7,8-dihydropteridine + ATP → 2-Amino-4-hydroxy-6-hydroxymethyl-7,8-dihydropteridine diphosphate + AMP + proton  (cytoplasm)
   Genes: 1159047.3.45.peg

17. 5-Formethyltetrahydrofolate Cyclo-Ligase (FTHFCL), EC 6.3.3.2
   5-formyltetrahydrofolate(2-) + ATP → ADP + 5,10-Methenyltetrahydrofolate + hydrogenphosphate  (cytoplasm)
   Genes: HMPREF1419_RS09095 or WP_001956283.1

18. Methenyltetrahydrofolate Cyclohydrolase (MTHFC), EC 3.5.4.9
   Water + 5,10-Methenyltetrahydrofolate ⇌ 10-Formyltetrahydrofolate + proton  (cytoplasm)
   Genes: HMPREF1419_RS05840 and HMPREF1419_RS05840

19. formyltetrahydrofolate deformylase (FTHFD), EC 3.5.1.10
   10-Formyltetrahydrofolate + Water → Formate + proton + 5,6,7,8-Tetrahydrofolate  (cytoplasm)
   Genes: HMPREF1419_RS04345 or WP_025451345.1

20. Methylenetetrahydrofolate Dehydrogenase (NADP) (MTHFD), EC 1.5.1.5
   5,10-Methylenetetrahydrofolate + Nicotinamide adenine dinucleotide phosphate ⇌ 5,10-Methenyltetrahydrofolate + Nicotinamide adenine dinucleotide phosphate - reduced  (cytoplasm)
   Genes: HMPREF1419_RS05840 and HMPREF1419_RS05840

21. GTP 7, 8-8, 9-Dihydrolase (r0120), EC 3.5.4.16
   GTP + Water → Formamidopyrimidine nucleoside triphosphate  (cytoplasm)
   Genes: HMPREF1419_RS06225

22. Formamidopyrimidine Nucleoside Triphosphate 7, 8-8, 9-Dihydrolase (r0775), EC 3.5.4.16
   Formamidopyrimidine nucleoside triphosphate + Water → 2,5-Diaminopyrimidine nucleoside triphosphate + Formate + proton  (cytoplasm)
   Genes: HMPREF1419_RS06225

23. GTP 7, 8-8, 9-Dihydrolase (r0777), EC 3.5.4.16
   2,5-Diaminopyrimidine nucleoside triphosphate → 2,5-Diamino-6-(5-triphosphoryl-3,4-trihydroxy-2-oxopentyl)- amino-4-oxopyrimidine  (cytoplasm)
   Genes: HMPREF1419_RS06225

24. 2-Amino-4-Hydroxy-6- (Erythro-1, 2, 3-Trihydroxypropyl) Dihydropteridine Triphosphate 7, 8-8, 9-Dihydrolase (r0708), EC 3.5.4.16
   7,8-dihydroneopterin 3-triphosphate(4-) + Water → 2,5-Diamino-6-(5-triphosphoryl-3,4-trihydroxy-2-oxopentyl)- amino-4-oxopyrimidine  (cytoplasm)
   Genes: HMPREF1419_RS06225

25. 5-Methyltetrahydrofolate:NAD+ Oxidoreductase / Ec:1.5.1.20 (r0792)
   5-Methyltetrahydrofolate + Nicotinamide adenine dinucleotide ⇌ 2 proton + 5,10-Methylenetetrahydrofolate + Nicotinamide adenine dinucleotide - reduced  (cytoplasm)

Genes: HMPREF1419_RS08390, WP_002207202.1, 1159047.3.1573_22.peg, 1159047.3.1333_21.peg, 1159047.3.1576.peg, HMPREF1419_RS03895, 1159047.3.479_13.peg, 1159047.3.1107_11_19.peg, 1159047.3.164_7.peg, 1159047.3.653_7.peg, WP_001955566.1, WP_001955623.1, WP_025451468.1, HMPREF1419_RS10300, HMPREF1419_RS09095, WP_001956283.1, HMPREF1419_RS04345, WP_025451345.1, 1159047.3.45.peg, HMPREF1419_RS05840, HMPREF1419_RS06225